Biosynthesis of amino acids - Sulfolobus acidocaldarius DSM 639
KEGG pathway sai01230
Organism: Sulfolobus acidocaldarius DSM 639 (Prokaryotes > Archaea > Thermoproteota > Sulfolobus)
Derived from the reference map by orthology, which does not show that the pathway is active here.
Class: Pathway map

[Shikimate pathway, phosphoenolpyruvate + erythrose-4P => chorismate (module M00022, complete in this genome)]
1) Phosphoenolpyruvate + D-Erythrose 4-phosphate => 2-Dehydro-3-deoxy-D-arabino-heptonate 7-phosphate. Phosphoenolpyruvate + D-Erythrose 4-phosphate + H2O <=> 2-Dehydro-3-deoxy-D-arabino-heptonate 7-phosphate + Orthophosphate (R01826, EC 2.5.1.54). Catalysed by 3-deoxy-7-phosphoheptulonate synthase: aroA (Saci_0183).
2) 2-Dehydro-3-deoxy-D-arabino-heptonate 7-phosphate => 3-Dehydroquinate. 2-Dehydro-3-deoxy-D-arabino-heptonate 7-phosphate <=> 3-Dehydroquinate + Orthophosphate (R03083, EC 4.2.3.4). Catalysed by 3-dehydroquinate synthase: aroB (Saci_0184).
3) 3-Dehydroquinate => 3-Dehydroshikimate. 3-Dehydroquinate <=> 3-Dehydroshikimate + H2O (R03084, EC 4.2.1.10). Catalysed by 3-dehydroquinate dehydratase I: aroD (Saci_0189).
4) 3-Dehydroshikimate => Shikimate. Shikimate + NADP+ <=> 3-Dehydroshikimate + NADPH + H+ (R02413, EC 1.1.1.25). Catalysed by shikimate dehydrogenase: aroE (Saci_0185).
5) Shikimate => Shikimate 3-phosphate. ATP + Shikimate <=> ADP + Shikimate 3-phosphate (R02412, EC 2.7.1.71). Catalysed by shikimate kinase: aroK (Saci_0187).
6) Shikimate 3-phosphate => 5-O-(1-Carboxyvinyl)-3-phosphoshikimate. Phosphoenolpyruvate + Shikimate 3-phosphate <=> Orthophosphate + 5-O-(1-Carboxyvinyl)-3-phosphoshikimate (R03460, EC 2.5.1.19). Catalysed by 3-phosphoshikimate 1-carboxyvinyltransferase: aroA (Saci_0188).
7) 5-O-(1-Carboxyvinyl)-3-phosphoshikimate => Chorismate. 5-O-(1-Carboxyvinyl)-3-phosphoshikimate <=> Chorismate + Orthophosphate (R01714, EC 4.2.3.5). Catalysed by chorismate synthase: aroC (Saci_0186).

[Glycolysis, core module involving three-carbon compounds (module M00002, complete in this genome)]
1) Glycerone phosphate <=> D-Glyceraldehyde 3-phosphate. D-Glyceraldehyde 3-phosphate <=> Glycerone phosphate (R01015, EC 5.3.1.1). Catalysed by triosephosphate isomerase (TIM): tpiA (Saci_0117).
2) D-Glyceraldehyde 3-phosphate <=> 3-Phospho-D-glyceroyl phosphate. D-Glyceraldehyde 3-phosphate + Orthophosphate + NAD+ <=> 3-Phospho-D-glyceroyl phosphate + NADH + H+ (R01061, EC 1.2.1.59). Catalysed by glyceraldehyde-3-phosphate dehydrogenase (NAD(P)+) (phosphorylating): Saci_1356. Alternatively: D-Glyceraldehyde 3-phosphate + Orthophosphate + NADP+ <=> 3-Phospho-D-glyceroyl phosphate + NADPH + H+ (R01063, EC 1.2.1.59). Catalysed by glyceraldehyde-3-phosphate dehydrogenase (NAD(P)+) (phosphorylating): Saci_1356.
3) 3-Phospho-D-glyceroyl phosphate <=> 3-Phospho-D-glycerate. ATP + 3-Phospho-D-glycerate <=> ADP + 3-Phospho-D-glyceroyl phosphate (R01512, EC 2.7.2.3). Catalysed by phosphoglycerate kinase: pgk (Saci_1355).
4) 3-Phospho-D-glycerate <=> 2-Phospho-D-glycerate. 2-Phospho-D-glycerate <=> 3-Phospho-D-glycerate (R01518, EC 5.4.2.11, 5.4.2.12). Catalysed by 2,3-bisphosphoglycerate-dependent phosphoglycerate mutase: Saci_0043; 2,3-bisphosphoglycerate-independent phosphoglycerate mutase: Saci_0837.
5) 2-Phospho-D-glycerate <=> Phosphoenolpyruvate. 2-Phospho-D-glycerate <=> Phosphoenolpyruvate + H2O (R00658, EC 4.2.1.11). Catalysed by enolase 1/2/3: eno (Saci_1377).
6) Phosphoenolpyruvate => Pyruvate. ATP + Pyruvate <=> ADP + Phosphoenolpyruvate (R00200, EC 2.7.1.40). Catalysed by pyruvate kinase: Saci_1648.

[Tryptophan biosynthesis, chorismate => tryptophan (module M00023, complete in this genome)]
1) Chorismate => Anthranilate. Chorismate + Ammonia <=> Anthranilate + Pyruvate + H2O (R00985, EC 4.1.3.27). Catalysed by anthranilate synthase component I: trpE (Saci_1425); anthranilate synthase component II: trpGD (Saci_1426). Alternatively: Chorismate + L-Glutamine <=> Anthranilate + Pyruvate + L-Glutamate (R00986, EC 4.1.3.27). Catalysed by anthranilate synthase component I: trpE; anthranilate synthase component II: trpGD.
2) Anthranilate => N-(5-Phospho-D-ribosyl)anthranilate. N-(5-Phospho-D-ribosyl)anthranilate + Diphosphate <=> Anthranilate + 5-Phospho-alpha-D-ribose 1-diphosphate (R01073, EC 2.4.2.18). Catalysed by anthranilate phosphoribosyltransferase: trpD (Saci_1423).
3) N-(5-Phospho-D-ribosyl)anthranilate <=> 1-(2-Carboxyphenylamino)-1-deoxy-D-ribulose 5-phosphate (R03509, EC 5.3.1.24). Catalysed by phosphoribosylanthranilate isomerase: trpF (Saci_1424).
4) 1-(2-Carboxyphenylamino)-1-deoxy-D-ribulose 5-phosphate => Indoleglycerol phosphate. 1-(2-Carboxyphenylamino)-1-deoxy-D-ribulose 5-phosphate <=> Indoleglycerol phosphate + CO2 + H2O (R03508, EC 4.1.1.48). Catalysed by indole-3-glycerol phosphate synthase: trpC (Saci_1427).
5) Indoleglycerol phosphate => L-Tryptophan. L-Serine + Indoleglycerol phosphate <=> L-Tryptophan + D-Glyceraldehyde 3-phosphate + H2O (R02722, EC 4.2.1.20). Catalysed by tryptophan synthase alpha chain: Saci_1422; tryptophan synthase beta chain: trpB1 (Saci_1421).

[Threonine biosynthesis, aspartate => homoserine => threonine (module M00018, complete in this genome)]
1) L-Aspartate => 4-Phospho-L-aspartate. ATP + L-Aspartate <=> ADP + 4-Phospho-L-aspartate (R00480, EC 2.7.2.4). Catalysed by aspartate kinase: Saci_1412.
2) 4-Phospho-L-aspartate => L-Aspartate 4-semialdehyde. L-Aspartate 4-semialdehyde + Orthophosphate + NADP+ <=> 4-Phospho-L-aspartate + NADPH + H+ (R02291, EC 1.2.1.11). Catalysed by aspartate-semialdehyde dehydrogenase: asd (Saci_1411).
3) L-Aspartate 4-semialdehyde => L-Homoserine. L-Homoserine + NAD+ <=> L-Aspartate 4-semialdehyde + NADH + H+ (R01773, EC 1.1.1.3). Catalysed by homoserine dehydrogenase: hdh (Saci_1636). Alternatively: L-Homoserine + NADP+ <=> L-Aspartate 4-semialdehyde + NADPH + H+ (R01775, EC 1.1.1.3). Catalysed by homoserine dehydrogenase: hdh.
4) L-Homoserine => O-Phospho-L-homoserine. ATP + L-Homoserine <=> ADP + O-Phospho-L-homoserine (R01771, EC 2.7.1.39). Catalysed by homoserine kinase: Saci_0972.
5) O-Phospho-L-homoserine => L-Threonine. O-Phospho-L-homoserine + H2O <=> L-Threonine + Orthophosphate (R01466, EC 4.2.3.1). Catalysed by threonine synthase: Saci_1023, Saci_1413.

[Lysine biosynthesis, mediated by LysW, 2-aminoadipate => lysine (module M00031, complete in this genome)]
1) L-2-Aminoadipate => LysW-gamma-L-alpha-aminoadipate. L-2-Aminoadipate + alpha-Aminoadipate carrier protein LysW + ATP <=> LysW-gamma-L-alpha-aminoadipate + ADP + Orthophosphate (R09775, EC 6.3.2.43). Catalysed by [lysine-biosynthesis-protein LysW]---L-2-aminoadipate ligase: Saci_0754.
2) LysW-gamma-L-alpha-aminoadipate => LysW-gamma-L-alpha-aminoadipyl 6-phosphate. LysW-gamma-L-alpha-aminoadipate + ATP <=> LysW-gamma-L-alpha-aminoadipyl 6-phosphate + ADP (R09776, EC 2.7.2.17). Catalysed by [amino group carrier protein]-L-2-aminoadipate/L-glutamate 6-kinase: Saci_0751.
3) LysW-gamma-L-alpha-aminoadipyl 6-phosphate => LysW-gamma-L-alpha-aminoadipate 6-semialdehyde. LysW-gamma-L-alpha-aminoadipyl 6-phosphate + NADPH + H+ <=> LysW-gamma-L-alpha-aminoadipate 6-semialdehyde + NADP+ + Orthophosphate (R09777, EC 1.2.1.103). Catalysed by [amino group carrier protein]-6-phospho-L-2-aminoadipate/5-phospho-L-glutamate reductase: argC (Saci_0750).
4) LysW-gamma-L-alpha-aminoadipate 6-semialdehyde => LysW-gamma-L-lysine. LysW-gamma-L-alpha-aminoadipate 6-semialdehyde + L-Glutamate <=> LysW-gamma-L-lysine + 2-Oxoglutarate (R09778, EC 2.6.1.118). Catalysed by [amino-group carrier protein]-gamma-(L-lysyl/L-ornithyl)-L-glutamate aminotransferase: argD (Saci_0755).
5) LysW-gamma-L-lysine => L-Lysine. LysW-gamma-L-lysine + H2O <=> L-Lysine + alpha-Aminoadipate carrier protein LysW (R09779, EC 3.5.1.130). Catalysed by [amino group carrier protein]-lysine/ornithine hydrolase: Saci_0756.

[Ornithine biosynthesis, mediated by LysW, glutamate => ornithine (module M00763, complete in this genome)]
1) L-Glutamate => LysW-L-glutamate. L-Glutamate + alpha-Aminoadipate carrier protein LysW + ATP <=> LysW-L-glutamate + ADP + Orthophosphate (R10929, EC 6.3.2.60). Catalysed by glutamate---[amino group carrier protein] ligase: Saci_1621.
2) LysW-L-glutamate => LysW-L-glutamyl 5-phosphate. LysW-L-glutamate + ATP <=> LysW-L-glutamyl 5-phosphate + ADP (R10930, EC 2.7.2.19). Catalysed by [amino group carrier protein]-L-2-aminoadipate/L-glutamate 6-kinase: Saci_0751.
3) LysW-L-glutamyl 5-phosphate => LysW-L-glutamate 5-semialdehyde. LysW-L-glutamyl 5-phosphate + NADPH + H+ <=> LysW-L-glutamate 5-semialdehyde + NADP+ + Orthophosphate (R10931, EC 1.2.1.106). Catalysed by [amino group carrier protein]-6-phospho-L-2-aminoadipate/5-phospho-L-glutamate reductase: argC.
4) LysW-L-glutamate 5-semialdehyde => LysW-L-ornithine. LysW-L-glutamate 5-semialdehyde + L-Glutamate <=> LysW-L-ornithine + 2-Oxoglutarate (R10932, EC 2.6.1.-). Catalysed by [amino-group carrier protein]-gamma-(L-lysyl/L-ornithyl)-L-glutamate aminotransferase: argD.
5) LysW-L-ornithine => L-Ornithine. LysW-L-ornithine + H2O <=> L-Ornithine + alpha-Aminoadipate carrier protein LysW (R10933, EC 3.5.1.132). Catalysed by [amino group carrier protein]-lysine/ornithine hydrolase: Saci_0756.

[Citrate cycle, first carbon oxidation, oxaloacetate => 2-oxoglutarate (module M00010, complete in this genome)]
1) Oxaloacetate + Acetyl-CoA => Citrate. Citrate + CoA <=> Acetyl-CoA + H2O + Oxaloacetate (R00351, EC 2.3.3.1). Catalysed by citrate synthase: cisY (Saci_0243).
2) Citrate => Isocitrate. Citrate <=> cis-Aconitate + H2O (R01325, EC 4.2.1.3). Catalysed by aconitate hydratase: acnA (Saci_1214). Then: Isocitrate <=> cis-Aconitate + H2O (R01900, EC 4.2.1.3). Catalysed by aconitate hydratase: acnA. Alternatively: Citrate <=> Isocitrate (R01324, EC 4.2.1.3). Catalysed by aconitate hydratase: acnA.
3) Isocitrate => 2-Oxoglutarate. Isocitrate + NADP+ <=> Oxalosuccinate + NADPH + H+ (R01899, EC 1.1.1.42). Catalysed by isocitrate dehydrogenase: icd (Saci_2375). Then: Oxalosuccinate <=> 2-Oxoglutarate + CO2 (R00268, EC 1.1.1.42). Catalysed by isocitrate dehydrogenase: icd. Alternatively: Isocitrate + NADP+ <=> 2-Oxoglutarate + CO2 + NADPH + H+ (R00267, EC 1.1.1.42). Catalysed by isocitrate dehydrogenase: icd.

[Pentose phosphate pathway, archaea, fructose-6P => ribose-5P (module M00580, complete in this genome)]
1) D-Fructose 6-phosphate <=> D-arabino-Hex-3-ulose 6-phosphate. D-arabino-Hex-3-ulose 6-phosphate <=> D-Fructose 6-phosphate (R05339, EC 5.3.1.27). Catalysed by 6-phospho-3-hexuloisomerase: Saci_0747.
2) D-arabino-Hex-3-ulose 6-phosphate <=> D-Ribulose 5-phosphate. D-Ribulose 5-phosphate + Formaldehyde <=> D-arabino-Hex-3-ulose 6-phosphate (R05338, EC 4.1.2.43). Catalysed by 3-hexulose-6-phosphate synthase: Saci_0802.
3) D-Ribulose 5-phosphate <=> D-Ribose 5-phosphate. D-Ribose 5-phosphate <=> D-Ribulose 5-phosphate (R01056, EC 5.3.1.6). Catalysed by ribose 5-phosphate isomerase A: rpiA (Saci_1301).

[Arginine biosynthesis, ornithine => arginine (module M00844, complete in this genome)]
1) Carbamoyl phosphate + L-Ornithine => L-Citrulline. Carbamoyl phosphate + L-Ornithine <=> Orthophosphate + L-Citrulline (R01398, EC 2.1.3.3). Catalysed by ornithine carbamoyltransferase: argF (Saci_1408).
2) L-Citrulline + L-Aspartate => N-(L-Arginino)succinate. ATP + L-Citrulline + L-Aspartate <=> AMP + Diphosphate + N-(L-Arginino)succinate (R01954, EC 6.3.4.5). Catalysed by argininosuccinate synthase: argG (Saci_1617).
3) N-(L-Arginino)succinate => L-Arginine + Fumarate. N-(L-Arginino)succinate <=> Fumarate + L-Arginine (R01086, EC 4.3.2.1). Catalysed by argininosuccinate lyase: argH (Saci_1618).

[Valine/isoleucine biosynthesis, pyruvate => valine / 2-oxobutanoate => isoleucine (module M00019, partly present)]
1) Pyruvate => (S)-2-Acetolactate. (S)-2-Acetolactate + CO2 <=> 2 Pyruvate (R00226, EC 2.2.1.6). Catalysed by acetolactate synthase I/II/III large subunit: Saci_1137, Saci_1561, ilvB (Saci_2281).
2) (S)-2-Acetolactate <=> 3-Hydroxy-3-methyl-2-oxobutanoic acid (R05071, EC 1.1.1.86). Catalysed by ketol-acid reductoisomerase: Saci_1559.
3) 3-Hydroxy-3-methyl-2-oxobutanoic acid => (R)-2,3-Dihydroxy-3-methylbutanoate. (R)-2,3-Dihydroxy-3-methylbutanoate + NADP+ <=> 3-Hydroxy-3-methyl-2-oxobutanoic acid + NADPH + H+ (R04440, EC 1.1.1.86). Catalysed by ketol-acid reductoisomerase: Saci_1559.
Alternative to steps 2-3: (S)-2-Acetolactate => (R)-2,3-Dihydroxy-3-methylbutanoate. (R)-2,3-Dihydroxy-3-methylbutanoate + NADP+ <=> (S)-2-Acetolactate + NADPH + H+ (R04439, EC 1.1.1.86). Catalysed by ketol-acid reductoisomerase: Saci_1559.
4) (R)-2,3-Dihydroxy-3-methylbutanoate => 3-Methyl-2-oxobutanoic acid. (R)-2,3-Dihydroxy-3-methylbutanoate <=> 3-Methyl-2-oxobutanoic acid + H2O (R04441, EC 4.2.1.9). Catalysed by dihydroxy-acid dehydratase: Saci_1715.
5) 3-Methyl-2-oxobutanoic acid <=> L-Valine. Reaction R01214. No gene is listed for this step.
6) New starting compound: 2-Oxobutanoate => (S)-2-Aceto-2-hydroxybutanoate. Pyruvate + 2-Oxobutanoate <=> (S)-2-Aceto-2-hydroxybutanoate + CO2 (R08648, EC 2.2.1.6). Catalysed by acetolactate synthase I/II/III large subunit: Saci_1137, Saci_1561, ilvB.
7) (S)-2-Aceto-2-hydroxybutanoate <=> (R)-3-Hydroxy-3-methyl-2-oxopentanoate (R05069, EC 1.1.1.86). Catalysed by ketol-acid reductoisomerase: Saci_1559.
8) (R)-3-Hydroxy-3-methyl-2-oxopentanoate => (R)-2,3-Dihydroxy-3-methylpentanoate. (R)-2,3-Dihydroxy-3-methylpentanoate + NADP+ <=> (R)-3-Hydroxy-3-methyl-2-oxopentanoate + NADPH + H+ (R05068, EC 1.1.1.86). Catalysed by ketol-acid reductoisomerase: Saci_1559.
9) (R)-2,3-Dihydroxy-3-methylpentanoate => (S)-3-Methyl-2-oxopentanoic acid. (R)-2,3-Dihydroxy-3-methylpentanoate <=> (S)-3-Methyl-2-oxopentanoic acid + H2O (R05070, EC 4.2.1.9). Catalysed by dihydroxy-acid dehydratase: Saci_1715.
10) (S)-3-Methyl-2-oxopentanoic acid <=> L-Isoleucine. Reaction R02199. No gene is listed for this step.

[Histidine biosynthesis, PRPP => histidine (module M00026, partly present)]
1) 5-Phospho-alpha-D-ribose 1-diphosphate => 1-(5-Phospho-D-ribosyl)-ATP. 1-(5-Phospho-D-ribosyl)-ATP + Diphosphate <=> ATP + 5-Phospho-alpha-D-ribose 1-diphosphate (R01071, EC 2.4.2.17). Catalysed by ATP phosphoribosyltransferase: hisG (Saci_1575).
2) 1-(5-Phospho-D-ribosyl)-ATP => Phosphoribosyl-AMP. 1-(5-Phospho-D-ribosyl)-ATP + H2O <=> Phosphoribosyl-AMP + Diphosphate (R04035, EC 3.6.1.31). Catalysed by phosphoribosyl-ATP pyrophosphohydrolase: Saci_1580.
3) Phosphoribosyl-AMP => 5-(5-Phospho-D-ribosylaminoformimino)-1-(5-phosphoribosyl)-imidazole-4-carboxamide. Phosphoribosyl-AMP + H2O <=> 5-(5-Phospho-D-ribosylaminoformimino)-1-(5-phosphoribosyl)-imidazole-4-carboxamide (R04037, EC 3.5.4.19). Catalysed by phosphoribosyl-AMP cyclohydrolase: hisI (Saci_1582).
4) 5-(5-Phospho-D-ribosylaminoformimino)-1-(5-phosphoribosyl)-imidazole-4-carboxamide <=> N-(5'-Phospho-D-1'-ribulosylformimino)-5-amino-1-(5''-phospho-D-ribosyl)-4-imidazolecarboxamide (R04640, EC 5.3.1.16). Catalysed by phosphoribosylformimino-5-aminoimidazole carboxamide ribotide isomerase: hisA (Saci_1576).
5) N-(5'-Phospho-D-1'-ribulosylformimino)-5-amino-1-(5''-phospho-D-ribosyl)-4-imidazolecarboxamide => D-erythro-1-(Imidazol-4-yl)glycerol 3-phosphate. N-(5'-Phospho-D-1'-ribulosylformimino)-5-amino-1-(5''-phospho-D-ribosyl)-4-imidazolecarboxamide + L-Glutamine <=> D-erythro-1-(Imidazol-4-yl)glycerol 3-phosphate + 1-(5'-Phosphoribosyl)-5-amino-4-imidazolecarboxamide + L-Glutamate (R04558, EC 4.3.2.10). Catalysed by imidazole glycerol-phosphate synthase subunit HisF: hisF (Saci_1578); imidazole glycerol-phosphate synthase subunit HisH: hisH (Saci_1581).
6) D-erythro-1-(Imidazol-4-yl)glycerol 3-phosphate => 3-(Imidazol-4-yl)-2-oxopropyl phosphate. D-erythro-1-(Imidazol-4-yl)glycerol 3-phosphate <=> 3-(Imidazol-4-yl)-2-oxopropyl phosphate + H2O (R03457, EC 4.2.1.19). Catalysed by imidazoleglycerol-phosphate dehydratase: hisB (Saci_1577).
7) 3-(Imidazol-4-yl)-2-oxopropyl phosphate => L-Histidinol phosphate. L-Histidinol phosphate + 2-Oxoglutarate <=> 3-(Imidazol-4-yl)-2-oxopropyl phosphate + L-Glutamate (R03243, EC 2.6.1.9). Catalysed by histidinol-phosphate aminotransferase: Saci_0454, hisC (Saci_1574).
8) L-Histidinol phosphate => L-Histidinol. Reaction R03013. No gene is listed for this step.
9) L-Histidinol => L-Histidinal. L-Histidinol + NAD+ <=> L-Histidinal + NADH + H+ (R03012, EC 1.1.1.23). Catalysed by histidinol dehydrogenase: Saci_1579.
10) L-Histidinal => L-Histidine. L-Histidinal + H2O + NAD+ <=> L-Histidine + NADH + H+ (R01163, EC 1.1.1.23). Catalysed by histidinol dehydrogenase: Saci_1579.

[Methionine biosynthesis, aspartate => homoserine => methionine (module M00017, partly present)]
1) L-Aspartate => 4-Phospho-L-aspartate. Reaction R00480 (Saci_1412), as in step 1 of module M00018.
2) 4-Phospho-L-aspartate => L-Aspartate 4-semialdehyde. Reaction R02291 (asd), as in step 2 of module M00018.
3) L-Aspartate 4-semialdehyde => L-Homoserine. Reaction R01773 (hdh), as in step 3 of module M00018. Alternatively: Reaction R01775 (hdh), as in step 3 of module M00018.
4) L-Homoserine => O-Succinyl-L-homoserine. Reaction R01777. No gene is listed for this step.
5) O-Succinyl-L-homoserine => L-Cystathionine. O-Succinyl-L-homoserine + L-Cysteine <=> L-Cystathionine + Succinate (R03260, EC 2.5.1.48). Catalysed by cystathionine gamma-synthase: Saci_0971.
6) From the product of step 3: L-Homoserine => O-Phospho-L-homoserine. Reaction R01771 (Saci_0972), as in step 4 of module M00018.
7) O-Phospho-L-homoserine => L-Cystathionine. Reaction R13363. No gene is listed for this step.
8) L-Cystathionine => L-Homocysteine. Reaction R01286. No gene is listed for this step.
9) L-Homocysteine => L-Methionine. 5-Methyltetrahydropteroyltri-L-glutamate + L-Homocysteine <=> Tetrahydropteroyltri-L-glutamate + L-Methionine (R04405, EC 2.1.1.14). Catalysed by 5-methyltetrahydropteroyltriglutamate--homocysteine methyltransferase: Saci_0827, metE (Saci_0828).

[Phenylalanine biosynthesis, chorismate => phenylpyruvate => phenylalanine (module M00024, partly present)]
1) Chorismate <=> Prephenate (R01715, EC 5.4.99.5). Catalysed by chorismate mutase / prephenate dehydrogenase: Saci_0182.
2) Prephenate => Phenylpyruvate. Prephenate <=> Phenylpyruvate + H2O + CO2 (R01373, EC 4.2.1.51, 4.2.1.91). Catalysed by cyclohexadienyl dehydratase: Saci_0712.
3) Phenylpyruvate => L-Phenylalanine. L-Phenylalanine + 2-Oxoglutarate <=> Phenylpyruvate + L-Glutamate (R00694, EC 2.6.1.1, 2.6.1.9). Catalysed by aspartate aminotransferase: aspB (Saci_1428); histidinol-phosphate aminotransferase: Saci_0454, hisC.

[Tyrosine biosynthesis, chorismate => HPP => tyrosine (module M00025, partly present)]
1) Chorismate => Prephenate. Reaction R01715 (Saci_0182), as in step 1 of module M00024.
2) Prephenate => 3-(4-Hydroxyphenyl)pyruvate. Prephenate + NAD+ <=> 3-(4-Hydroxyphenyl)pyruvate + CO2 + NADH + H+ (R01728, EC 1.3.1.12). Catalysed by chorismate mutase / prephenate dehydrogenase: Saci_0182.
3) 3-(4-Hydroxyphenyl)pyruvate => L-Tyrosine. L-Tyrosine + 2-Oxoglutarate <=> 3-(4-Hydroxyphenyl)pyruvate + L-Glutamate (R00734, EC 2.6.1.1, 2.6.1.9). Catalysed by aspartate aminotransferase: aspB; histidinol-phosphate aminotransferase: Saci_0454, hisC.

[Pentose phosphate pathway, non-oxidative phase, fructose-6P => ribose-5P (module M00007, partly present)]
1) D-Fructose 6-phosphate + D-Glyceraldehyde 3-phosphate <=> D-Erythrose 4-phosphate + D-Xylulose 5-phosphate (R01067, EC 2.2.1.1). Catalysed by transketolase: Saci_0180, Saci_0181.
2) D-Erythrose 4-phosphate + D-Fructose 6-phosphate <=> Sedoheptulose 7-phosphate + D-Glyceraldehyde 3-phosphate. Reaction R08575. No gene is listed for this step.
3) Sedoheptulose 7-phosphate + D-Glyceraldehyde 3-phosphate <=> D-Ribose 5-phosphate + D-Xylulose 5-phosphate (R01641, EC 2.2.1.1). Catalysed by transketolase: Saci_0180, Saci_0181.
4) D-Xylulose 5-phosphate <=> D-Ribulose 5-phosphate. Reaction R01529. No gene is listed for this step.
5) D-Ribulose 5-phosphate <=> D-Ribose 5-phosphate. Reaction R01056 (rpiA), as in step 3 of module M00580.

[Isoleucine biosynthesis, pyruvate => 2-oxobutanoate (module M00535, partly present)]
1) Pyruvate => (R)-2-Methylmalate. Reaction R07399. No gene is listed for this step.
2) (R)-2-Methylmalate => 2-Methylmaleate. (R)-2-Methylmalate <=> 2-Methylmaleate + H2O (R03896, EC 4.2.1.35). Catalysed by 3-isopropylmalate/(R)-2-methylmalate dehydratase large subunit: leu2 (Saci_0253); 3-isopropylmalate/(R)-2-methylmalate dehydratase small subunit: leuD (Saci_0252).
3) 2-Methylmaleate => D-erythro-3-Methylmalate. 2-Methylmaleate + H2O <=> D-erythro-3-Methylmalate (R03898, EC 4.2.1.35). Catalysed by 3-isopropylmalate/(R)-2-methylmalate dehydratase large subunit: leu2; 3-isopropylmalate/(R)-2-methylmalate dehydratase small subunit: leuD.
4) D-erythro-3-Methylmalate => 2-Oxobutanoate. 2-Oxobutanoate + CO2 + NADH + H+ <=> D-erythro-3-Methylmalate + NAD+ (R00994, EC 1.1.1.85). Catalysed by 3-isopropylmalate dehydrogenase: leuB (Saci_0600).

[Further reactions]
L-Aspartate 4-semialdehyde => (2S,4S)-4-Hydroxy-2,3,4,5-tetrahydrodipicolinate. L-Aspartate 4-semialdehyde + Pyruvate <=> (2S,4S)-4-Hydroxy-2,3,4,5-tetrahydrodipicolinate + H2O (R10147, EC 4.3.3.7). Catalysed by 4-hydroxy-tetrahydrodipicolinate synthase: Saci_0162.
N-Succinyl-LL-2,6-diaminoheptanedioate => LL-2,6-Diaminoheptanedioate. N-Succinyl-LL-2,6-diaminoheptanedioate + H2O <=> Succinate + LL-2,6-Diaminoheptanedioate (R02734, EC 3.5.1.18). Catalysed by succinyl-diaminopimelate desuccinylase: dapE (Saci_1645), argE (Saci_2131).
L-Threonine => 2-Oxobutanoate. L-Threonine <=> 2-Oxobutanoate + Ammonia (R00996, EC 4.3.1.19). Catalysed by threonine dehydratase: Saci_0713.
L-Methionine => S-Adenosyl-L-methionine. Orthophosphate + Diphosphate + S-Adenosyl-L-methionine <=> ATP + L-Methionine + H2O (R00177, EC 2.5.1.6). Catalysed by S-adenosylmethionine synthetase: matT (Saci_0798).
D-Fructose 1,6-bisphosphate <=> D-Glyceraldehyde 3-phosphate. D-Fructose 1,6-bisphosphate <=> Glycerone phosphate + D-Glyceraldehyde 3-phosphate (R01068, EC 4.1.2.13). Catalysed by fructose 1,6-bisphosphate aldolase/phosphatase: Saci_0671.
3-Phospho-D-glycerate <=> 3-Phosphonooxypyruvate. 3-Phospho-D-glycerate + NAD+ <=> 3-Phosphonooxypyruvate + NADH + H+ (R01513, EC 1.1.1.95). Catalysed by D-3-phosphoglycerate dehydrogenase / 2-oxoglutarate reductase: Saci_1368.
L-Arogenate => L-Phenylalanine. L-Arogenate <=> L-Phenylalanine + H2O + CO2 (R00691, EC 4.2.1.51, 4.2.1.91). Catalysed by cyclohexadienyl dehydratase: Saci_0712.
D-Ribose 5-phosphate => 5-Phospho-alpha-D-ribose 1-diphosphate. ATP + D-Ribose 5-phosphate <=> AMP + 5-Phospho-alpha-D-ribose 1-diphosphate (R01049, EC 2.7.6.1). Catalysed by ribose-phosphate pyrophosphokinase: Saci_1282.
3-Methyl-2-oxobutanoic acid => alpha-Isopropylmalate. alpha-Isopropylmalate + CoA <=> Acetyl-CoA + 3-Methyl-2-oxobutanoic acid + H2O (R01213, EC 2.3.3.13). Catalysed by 2-isopropylmalate synthase: Saci_0940, Saci_1304, cimA (Saci_2325).
alpha-Isopropylmalate => (2R,3S)-3-Isopropylmalate. (2R,3S)-3-Isopropylmalate <=> alpha-Isopropylmalate (R10170, EC 4.2.1.33). Catalysed by 3-isopropylmalate/(R)-2-methylmalate dehydratase large subunit: leu2; 3-isopropylmalate/(R)-2-methylmalate dehydratase small subunit: leuD.
(2R,3S)-3-Isopropylmalate => 4-Methyl-2-oxopentanoate. (2R,3S)-3-Isopropylmalate + NAD+ <=> 4-Methyl-2-oxopentanoate + CO2 + NADH + H+ (R10052, EC 1.1.1.85). Catalysed by 3-isopropylmalate dehydrogenase: leuB.
L-Aspartate <=> Oxaloacetate. L-Aspartate + 2-Oxoglutarate <=> Oxaloacetate + L-Glutamate (R00355, EC 2.6.1.1). Catalysed by aspartate aminotransferase: aspB.
L-Glutamate => L-Glutamine. ATP + L-Glutamate + Ammonia <=> ADP + Orthophosphate + L-Glutamine (R00253, EC 6.3.1.2). Catalysed by glutamine synthetase: glnA (Saci_0558), glnA (Saci_1483), glnA (Saci_2141).
Glycine <=> L-Serine. 5,10-Methylenetetrahydrofolate + Glycine + H2O <=> Tetrahydrofolate + L-Serine (R00945, EC 2.1.2.1). Catalysed by glycine hydroxymethyltransferase: glyA (Saci_1358).
L-Serine => Pyruvate. L-Serine <=> Pyruvate + Ammonia (R00220, EC 4.3.1.19). Catalysed by threonine dehydratase: Saci_0713.
L-Histidinol => L-Histidine. L-Histidinol + 2 NAD+ + H2O <=> L-Histidine + 2 NADH + 2 H+ (R01158, EC 1.1.1.23). Catalysed by histidinol dehydrogenase: Saci_1579.

[Modules complete in this genome]
Shikimate pathway, phosphoenolpyruvate + erythrose-4P => chorismate (M00022)
Tryptophan biosynthesis, chorismate => tryptophan (M00023)
Lysine biosynthesis, mediated by LysW, 2-aminoadipate => lysine (M00031)
Citrate cycle, first carbon oxidation, oxaloacetate => 2-oxoglutarate (M00010)
Glycolysis, core module involving three-carbon compounds (M00002)
PRPP biosynthesis, ribose-5P => PRPP (M00005)
Threonine biosynthesis, aspartate => homoserine => threonine (M00018)
Ornithine biosynthesis, mediated by LysW, glutamate => ornithine (M00763)
Pentose phosphate pathway, archaea, fructose-6P => ribose-5P (M00580)
Leucine biosynthesis, 2-oxoisovalerate => 2-oxoisocaproate (M00432)
Arginine biosynthesis, ornithine => arginine (M00844)
